Cardiolipin Biosynthesis CL(16:0/20:4(5Z,8Z,11Z,14Z)/22:5(4Z,7Z,10Z,13Z,16Z)/16:0) (SMP0027335, PW028212)

Organism: Homo sapiens
Category: Metabolite Pathway / Metabolic

Description
Cardiolipin (CL) is an important component of the inner mitochondrial membrane where it constitutes about 20% of the total lipid composition. It is essential for the optimal function of numerous enzymes that are involved in mitochondrial energy metabolism. (Wikipedia) Cardiolipin biosynthesis occurs mainly in the mitochondria, but there also exists an alternative synthesis route for CDP-diacylglycerol that takes place in the endoplasmic reticulum. This second route may supplement this pathway. All membrane-localized enzymes are coloured dark green in the image. First, dihydroxyacetone phosphate (or glycerone phosphate) from glycolysis is used by the cytosolic enzyme glycerol-3-phosphate dehydrogenase [NAD(+)] to synthesize sn-glycerol 3-phosphate. Second, the mitochondrial outer membrane enzyme glycerol-3-phosphate acyltransferase esterifies an acyl-group to the sn-1 position of sn-glycerol 3-phosphate to form 1-acyl-sn-glycerol 3-phosphate (lysophosphatidic acid or LPA). Third, the enzyme 1-acyl-sn-glycerol-3-phosphate acyltransferase converts LPA into phosphatidic acid (PA or 1,2-diacyl-sn-glycerol 3-phosphate) by esterifying an acyl-group to the sn-2 position of the glycerol backbone. PA is then transferred to the inner mitochondrial membrane to continue cardiolipin synthesis. Fourth, magnesium-dependent phosphatidate cytidylyltransferase catalyzes the conversion of PA into CDP-diacylglycerol. Fifth, CDP-diacylglycerol--glycerol-3-phosphate 3-phosphatidyltransferase synthesizes phosphatidylglycerophosphate (PGP). Sixth, phosphatidylglycerophosphatase and protein-tyrosine phosphatase dephosphorylates PGP to form phosphatidylglycerol (PG). Last, cardiolipin synthase catalyzes the synthesis of cardiolipin by transferring a phosphatidyl group from a second CDP-diacylglycerol to PG. It requires a divalent metal cation cofactor.

Reactions and transport
1. NADH + Dihydroxyacetone phosphate + Hydrogen Ion => NAD + Glycerol 3-phosphate; enzyme: Glycerol-3-phosphate dehydrogenase [NAD(+)], cytoplasmic (GPD1)
2. Palmityl-CoA + Glycerol 3-phosphate => Coenzyme A + LPA(16:0/0:0); enzyme: Glycerol-3-phosphate acyltransferase 1, mitochondrial (GPAM)
3. Arachidonyl-CoA + LPA(16:0/0:0) => Coenzyme A + PA(16:0/20:4(5Z,8Z,11Z,14Z)); enzyme: 1-acyl-sn-glycerol-3-phosphate acyltransferase epsilon (AGPAT5)
4. Cytidine triphosphate + PA(16:0/20:4(5Z,8Z,11Z,14Z)) => CDP-DG(16:0/20:4(5Z,8Z,11Z,14Z)) + Pyrophosphate; enzyme: Phosphatidate cytidylyltransferase 2 (CDS2); EC 2.7.7.41
5. CDP-DG(16:0/20:4(5Z,8Z,11Z,14Z)) + Glycerol 3-phosphate => Cytidine monophosphate + PGP(16:0/20:4(5Z,8Z,11Z,14Z)); enzyme: CDP-diacylglycerol--glycerol-3-phosphate 3-phosphatidyltransferase, mitochondrial (PGS1); EC 2.7.8.5
6. Water + PGP(16:0/20:4(5Z,8Z,11Z,14Z)) => PG(16:0/20:4(5Z,8Z,11Z,14Z)) + Phosphate; enzyme: Phosphatidylglycerophosphatase and protein-tyrosine phosphatase 1 (PTPMT1)
7. PG(16:0/20:4(5Z,8Z,11Z,14Z)) + CDP-DG(22:5(4Z,7Z,10Z,13Z,16Z)/16:0) => Cytidine monophosphate + CL(16:0/20:4(5Z,8Z,11Z,14Z)/22:5(4Z,7Z,10Z,13Z,16Z)/16:0); enzyme: Cardiolipin synthase (CRLS1)

Linked pathways
Glycolysis via Dihydroxyacetone phosphate

Proteins
Phosphatidate cytidylyltransferase 2 (CDS2, O95674); Cardiolipin synthase (CRLS1, Q9UJA2); CDP-diacylglycerol--glycerol-3-phosphate 3-phosphatidyltransferase, mitochondrial (PGS1, Q32NB8); Glycerol-3-phosphate acyltransferase 1, mitochondrial (GPAM, Q9HCL2); Glycerol-3-phosphate dehydrogenase [NAD(+)], cytoplasmic (GPD1, P21695); Phosphatidylglycerophosphatase and protein-tyrosine phosphatase 1 (PTPMT1, Q8WUK0); 1-acyl-sn-glycerol-3-phosphate acyltransferase epsilon (AGPAT5, Q9NUQ2)

Metabolites
Arachidonyl-CoA; CDP-DG(16:0/20:4(5Z,8Z,11Z,14Z)); CDP-DG(22:5(4Z,7Z,10Z,13Z,16Z)/16:0); CL(16:0/20:4(5Z,8Z,11Z,14Z)/22:5(4Z,7Z,10Z,13Z,16Z)/16:0); Coenzyme A; Cytidine monophosphate; Cytidine triphosphate; Dihydroxyacetone phosphate; Glycerol 3-phosphate; Hydrogen Ion; LPA(16:0/0:0); NAD; NADH; PA(16:0/20:4(5Z,8Z,11Z,14Z)); PG(16:0/20:4(5Z,8Z,11Z,14Z)); PGP(16:0/20:4(5Z,8Z,11Z,14Z)); Palmityl-CoA; Phosphate; Pyrophosphate; Water

References
PMID 16678169, PMID 21173190, PMID 22409430, PMID 18238778, PMID 16460752, PMID 24549054, PMID 7772607, PMID 14702039, PMID 17974005